Fatty acid oxidation in Staphylococcus aureus HI022
Subsystem of AGORA2 Staphylococcus aureus HI022, a genome-scale metabolic model of Staphylococcus aureus HI022, version 2.01. It holds 9 reactions and 8 genes.

1. acetyl-CoA C-acyltransferase (butanoyl-CoA) (r) (ACACT2r), EC 2.3.1.16
   Acetyl-CoA + Butanoyl-CoA ⇌ 3-Oxohexanoyl-CoA + CoA  (cytosol)
   Genes: (SW3_RS04960 or SW3_RS06645 or SW3_RS05590) or (SW3_RS06645 or SW3_RS05590)

2. acetyl-CoA C-acyltransferase (hexanoyl-CoA) (r) (ACACT3r), EC 2.3.1.16
   Acetyl-CoA + Hexanoyl-CoA (n-C6:0CoA) ⇌ 3-Oxooctanoyl-CoA + CoA  (cytosol)
   Genes: SW3_RS04960 or SW3_RS06645 or SW3_RS05590

3. acetyl-CoA C-acyltransferase (octanoyl-CoA) (r) (ACACT4r), EC 2.3.1.16
   Acetyl-CoA + Octanoyl-CoA (n-C8:0CoA) ⇌ 3-Oxodecanoyl-CoA + CoA  (cytosol)
   Genes: SW3_RS06645 or SW3_RS05590 or SW3_RS04960

4. acetyl-CoA C-acyltransferase (decanoyl-CoA) (r) (ACACT5r), EC 2.3.1.16
   Acetyl-CoA + Decanoyl-CoA (n-C10:0CoA) ⇌ 3-Oxododecanoyl-CoA + CoA  (cytosol)
   Genes: SW3_RS05590 or SW3_RS06645 or SW3_RS04960

5. acetyl-CoA C-acyltransferase (dodecanoyl-CoA) (r) (ACACT6r), EC 2.3.1.16
   Acetyl-CoA + Dodecanoyl-CoA (n-C12:0CoA) ⇌ 3-Oxotetradecanoyl-CoA + CoA  (cytosol)
   Genes: SW3_RS04960 or SW3_RS06645 or SW3_RS05590

6. acetyl-CoA C-acyltransferase (tetradecanoyl-CoA) (r) (ACACT7r), EC 2.3.1.16
   Acetyl-CoA + Tetradecanoyl-CoA (n-C14:0CoA) ⇌ 3-oxopalmitoyl-CoA(4-) + CoA  (cytosol)
   Genes: SW3_RS04960 or SW3_RS05590 or SW3_RS06645

7. Acetyl Coenzyme A Carboxylase (ACCOAC), EC 6.4.1.2
   Acetyl-CoA + ATP + Bicarbonate → ADP + H+ + Malonyl-CoA + phosphate  (cytosol)
   Genes: SW3_RS11780 or SW3_RS11785

8. Malonyl Coenzyme A-Acp Transacylase (MCOATA), EC 2.3.1.85
   acyl carrier protein + Malonyl-CoA ⇌ CoA + Malonyl-[acyl-carrier protein]  (cytosol)
   Genes: SW3_RS09605

9. Acetyl Coenzyme A Acp Transacylase (ACOATA), EC 2.3.1.38
   acyl carrier protein + Acetyl-CoA ⇌ Acetyl-ACP + CoA  (cytosol)
   Genes: SW3_RS08390 and SW3_RS08395